One subsystem of AGORA2 Bacillus mycoides CER057, a genome-scale metabolic model of Bacillus mycoides CER057, version 2.01: 7 reactions and 11 genes.

1. S-adenosyl-L-methionine:dTDP-3-amino-3,4,6-trideoxy-alpha-D-glucopyranose 3-N,N-dimethyltransferase
   2 S-Adenosyl-L-methionine + dTDP-3-amino-3,4,6-trideoxy-alpha-D-glucose ⇌ 2 S-Adenosyl-L-homocysteine + dTDP-alpha-D-desosamine + 2 H+  (cytosol)
   Genes: WP_002125958.1 or IEW_RS05265

2. S-adenosyl-L-methionine:dTDP-4-oxo-2,6-dideoxy-L-mannose methyltransferase
   S-Adenosyl-L-methionine + dTDP-4-oxo-2,6-dideoxy-L-mannose ⇌ S-Adenosyl-L-homocysteine + dTDP-3-methyl-4-oxo-2,6-dideoxy-L-glucose + H+  (cytosol)
   Genes: IEW_RS05265 or WP_002125958.1

3. CDP-3,6-dideoxy-D-glucose 2-epimerase
   CDP-3,6-dideoxy-D-glucose ⇌ CDP-3,6-dideoxy-D-mannose  (cytosol)
   Genes: WP_002034751.1 or IEW_RS24705

4. ADP:glucose-1-phosphate adenylyltransferase
   ADP + D-Glucose 1-phosphate + H+ ⇌ ADP alpha-D-glucoside(2-) + phosphate  (cytosol)
   Genes: WP_002126309.1

5. Glucose-1-Phosphate Thymidylyltransferase, EC 2.7.7.24
   dTTP + D-Glucose 1-phosphate + H+ → dTDP-glucose(2-) + Diphosphate  (cytosol)
   Genes: IEW_RS05300

6. DTDPglucose 4, 6-Dehydratase, EC 4.2.1.46
   dTDP-glucose(2-) → dTDP-4-dehydro-6-deoxy-alpha-D-glucose(2-) + H2O  (cytosol)
   Genes: IEW_RS05310 or IEW_RS01850 or WP_002125972.1

7. ATP:D-ribose-5-phosphate 1-phosphotransferase
   ATP + alpha-D-Ribose 5-phosphate ⇌ ADP + H+ + D-Ribose 1,5-bisphosphate  (cytosol)
   Genes: IEW_RS25355 or WP_002016305.1

Genes: WP_002125958.1, IEW_RS05265, WP_002034751.1, IEW_RS24705, WP_002126309.1, IEW_RS05300, IEW_RS25355, WP_002016305.1, IEW_RS05310, IEW_RS01850, WP_002125972.1

Subsystem: Nucleotide sugar metabolism